Phosphatidylcholine Biosynthesis PC(20:1(11Z)/14:1(9Z)) (SMP0166500, PW168169)

Organism: Rattus norvegicus
Category: Metabolite Pathway / Metabolic
Propagated by homology from PW015464

Summary:
Phosphatidylcholines (PC) are a class of phospholipids that incorporate a phosphocholine headgroup into a diacylglycerol backbone. They are the most abundant phospholipid in eukaryotic cell membranes and has both structural and signalling roles. In eukaryotes, there exist two phosphatidylcholine biosynthesis pathways: the Kennedy pathway and the methylation pathway. The Kennedy pathway begins with the direct phosphorylation of free choline into phosphocholine followed by conversion into CDP-choline and subsequently phosphatidylcholine. It is the major synthesis route in animals. The methylation pathway involves the 3 successive methylations of phosphatidylethanolamine to form phosphatidylcholine. The first reaction of the Kennedy pathway involves the cytosol-localized enzyme choline/ethanolamine kinase catalyzing the conversion of choline into phosphocholine. Second, choline-phosphate cytidylyltransferase, localized to the endoplasmic reticulum membrane, catalyzes the conversion of phosphocholine to CDP-choline. Last, choline/ethanolaminephosphotransferase catalyzes phosphatidylcholine biosynthesis from CDP-choline. It requires either magnesium or manganese ions as cofactors. A parallel Kennedy pathway forms phosphatidylethanolamine from ethanolamine - the only difference being a different enzyme, ethanolamine-phosphate cytidylyltransferase, catalyzing the second step. Phosphatidylethanolamine is also synthesized from phosphatidylserine in the mitochondrial membrane by phosphatidylserine decarboxylase. Phosphatidylethanolamine funnels into the methylation pathway in which phosphatidylethanolamine N-methyltransferase (PEMT) then catalyzes three sequential N-methylation steps to convert phosphatidylethanolamine to phosphatidylcholine. PEMT uses S-adenosyl-L-methionine as a methyl donor.

Reactions among these elements:
1. Ethanolamine + Adenosine triphosphate => O-Phosphoethanolamine + Adenosine diphosphate + Hydrogen Ion; catalyst: Choline/ethanolamine kinase (Chka)
2. Cytidine triphosphate + O-Phosphoethanolamine => Pyrophosphate + CDP-ethanolamine; catalyst: Ethanolamine-phosphate cytidylyltransferase (Pcyt2)
3. CDP-ethanolamine + DG(20:1(11Z)/14:1(9Z)/0:0) => Cytidine monophosphate + PE(20:1(11Z)/14:1(9Z)); catalyst: Choline/ethanolaminephosphotransferase
4. S-Adenosylmethionine + PE(20:1(11Z)/14:1(9Z)) => S-Adenosylhomocysteine + PE-NMe(20:1(11Z)/14:1(9Z)); catalyst: Phosphatidylethanolamine N-methyltransferase
5. PE-NMe(20:1(11Z)/14:1(9Z)) + S-Adenosylmethionine => PE-NMe2(20:1(11Z)/14:1(9Z)) + S-Adenosylhomocysteine; catalyst: Phosphatidylethanolamine N-methyltransferase
6. S-Adenosylmethionine + PE-NMe2(20:1(11Z)/14:1(9Z)) => S-Adenosylhomocysteine + PC(20:1(11Z)/14:1(9Z)); catalyst: Phosphatidylethanolamine N-methyltransferase
7. Choline + Adenosine triphosphate => Phosphorylcholine + Adenosine diphosphate; catalyst: Choline/ethanolamine kinase (Chka)
8. Phosphorylcholine + Cytidine triphosphate + Hydrogen Ion => CDP-Choline + Pyrophosphate; catalyst: Choline-phosphate cytidylyltransferase (Pcyt1a)
9. CDP-Choline + DG(20:1(11Z)/14:1(9Z)/0:0) => Cytidine monophosphate + Hydrogen Ion + PC(20:1(11Z)/14:1(9Z)); catalyst: Choline/ethanolaminephosphotransferase
10. Phosphorylcholine => CDP-Choline; catalyst: Choline-phosphate cytidylyltransferase A (Pcyt2)
11. PS(20:1(11Z)/14:1(9Z)) => PE(20:1(11Z)/14:1(9Z)) + Carbon dioxide; catalyst: Phosphatidylserine decarboxylase

Proteins:
Ethanolamine-phosphate cytidylyltransferase (Pcyt2, Q6AZ30); Ethanolamine-phosphate cytidylyltransferase (Pcyt2, O88637); Phosphatidylethanolamine N-methyltransferase (Pemt, Q08388); Phosphatidylethanolamine N-methyltransferase (Pemt, Q5BK89); Choline-phosphate cytidylyltransferase; Choline/ethanolamine kinase; Choline/EthanolaminePhosphoTransferase

Genes in the diagram:
Pcyt1b, Etnk2, Selenoi, Pisd

Metabolites:
Adenosine diphosphate; Adenosine triphosphate; Carbon dioxide; CDP-Choline; CDP-ethanolamine; Choline; Cytidine monophosphate; Cytidine triphosphate; DG(20:1(11Z)/14:1(9Z)/0:0); Ethanolamine; Hydrogen Ion; O-Phosphoethanolamine; PC(20:1(11Z)/14:1(9Z)); PE(20:1(11Z)/14:1(9Z)); PE-NMe(20:1(11Z)/14:1(9Z)); PE-NMe2(20:1(11Z)/14:1(9Z)); Phosphorylcholine; PS(20:1(11Z)/14:1(9Z)); Pyrophosphate; S-Adenosylhomocysteine; S-Adenosylmethionine

References:
PMID 10493918, PMID 15489334, PMID 22673903, PMID 15057822, PMID 15632090